One subsystem of AGORA2 Salmonella enterica subsp enterica serovar Enteritidis str 642044 4 1, a genome-scale metabolic model of Salmonella enterica subsp enterica serovar Enteritidis str 642044 4 1, version 2.01: 4 reactions and 4 genes.

- Water + Nicotinamide adenine dinucleotide + Ammonium <-> 2 proton + Hydroxylamine + Nicotinamide adenine dinucleotide - reduced in the cytosol. NADH:hydroxylamine oxidoreductase, encoded by SEEE4441_RS37000 or WP_000458786.1.
- Nicotinamide adenine dinucleotide - reduced + 2 Nitric oxide + 2 O2 -> proton + Nicotinamide adenine dinucleotide + 2 Nitrate in the cytosol. nitric oxide dioxygenase (EC 1.14.12.17), encoded by 984218.3.178_88.peg. MetaNetX MNXR3849.
- Nicotinamide adenine dinucleotide phosphate - reduced + 2 Nitric oxide + 2 O2 -> proton + Nicotinamide adenine dinucleotide phosphate + 2 Nitrate in the cytosol. nitric oxide dioxygenase (EC 1.14.12.17), encoded by 984218.3.178_88.peg. MetaNetX MNXR3850.
- Water + 2 proton + (-)-Ureidoglycolate -> Carbon dioxide + glyoxylate + 2 Ammonium in the cytosol. Ureidoglycolate hydrolase (EC 3.5.3.19), encoded by SEEE4441_RS45160. MetaNetX MNXR84388.

Genes: SEEE4441_RS37000, WP_000458786.1, 984218.3.178_88.peg, SEEE4441_RS45160

Subsystem: Nitrogen metabolism